Metabolism of xenobiotics by cytochrome P450 in an organism or community that the file does not name
Subsystem of sma_target_model_sco_complete (kaist-sbml/gem), a genome-scale metabolic model of an organism or community that the file does not name. It holds 19 reactions and 8 genes.

1. glutathione-S-transferase (R09409)
   Aflatoxin <=> Aflatoxin + Reduced glutathione  (cytoplasm)
   Genes: SAP1_RS38420 or SAP1_RS18920 or SAP1_RS35070 or SAP1_RS32965 or SAP1_RS27995 or SAP1_RS05850 or SAP1_RS31900 or SAP1_RS31705

2. 2,3-dihydro-2-S-glutathionyl-3-hydroxy bromobenzene glutathione-lyase (epoxide-forming) (R07070)
   Reduced glutathione + Bromobenzene-2,3-oxide <=> 2,3-Dihydro-2-S-glutathionyl-3-hydroxy  (cytoplasm)
   Genes: SAP1_RS38420 or SAP1_RS18920 or SAP1_RS35070 or SAP1_RS32965 or SAP1_RS27995 or SAP1_RS05850 or SAP1_RS31900 or SAP1_RS31705

3. (1R)-glutathionyl-(2R)-hydroxy-1,2-dihydronaphthalene glutathione-lyase (epoxide-forming) (R07003)
   Reduced glutathione + naphthalene 1,2-oxide <=> (1R)-Glutathionyl-(2R)-hydroxy-1,2-dihydronaphthalene  (cytoplasm)
   Genes: SAP1_RS38420 or SAP1_RS18920 or SAP1_RS35070 or SAP1_RS32965 or SAP1_RS27995 or SAP1_RS05850 or SAP1_RS31900 or SAP1_RS31705

4. (1S)-hydroxy-(2S)-glutathionyl-1,2-dihydronaphthalene glutathione-lyase (epoxide-forming) (R07004)
   naphthalene 1,2-oxide + Reduced glutathione <=> (1S)-Hydroxy-(2S)-glutathionyl-1,2-dihydronaphthalene  (cytoplasm)
   Genes: SAP1_RS38420 or SAP1_RS18920 or SAP1_RS35070 or SAP1_RS32965 or SAP1_RS27995 or SAP1_RS05850 or SAP1_RS31900 or SAP1_RS31705

5. trichloroethene:glutathione S-(1,2-dichlorovinyl)transferase (R07100)
   S-(1,2-Dichlorovinyl)glutathione + H+ + Chloride <=> Reduced glutathione + Trichloroethene  (cytoplasm)
   Genes: SAP1_RS38420 or SAP1_RS18920 or SAP1_RS35070 or SAP1_RS32965 or SAP1_RS27995 or SAP1_RS05850 or SAP1_RS31900 or SAP1_RS31705

6. 3,4-dihydro-3-hydroxy-4-S-glutathionyl bromobenzene glutathione-lyase (epoxide-forming) (R07069)
   Bromobenzene-3,4-oxide + Reduced glutathione <=> 3,4-Dihydro-3-hydroxy-4-S-glutathionyl  (cytoplasm)
   Genes: SAP1_RS38420 or SAP1_RS18920 or SAP1_RS35070 or SAP1_RS32965 or SAP1_RS27995 or SAP1_RS05850 or SAP1_RS31900 or SAP1_RS31705

7. 1-nitro-7-hydroxy-8-glutathionyl-7,8-dihydronaphthalene glutathione-lyase (epoxide-forming) (R07023)
   Reduced glutathione + 1-Nitronaphthalene-7,8-oxide <=> 1-Nitro-7-hydroxy-8-glutathionyl-7,8-dihydronaphthalene  (cytoplasm)
   Genes: SAP1_RS38420 or SAP1_RS18920 or SAP1_RS35070 or SAP1_RS32965 or SAP1_RS27995 or SAP1_RS05850 or SAP1_RS31900 or SAP1_RS31705

8. 1-nitro-5-glutathionyl-6-hydroxy-5,6-dihydronaphthalene glutathione-lyase (epoxide-forming) (R07026)
   Reduced glutathione + 1-Nitronaphthalene-5,6-oxide <=> 1-Nitro-5-glutathionyl-6-hydroxy-5,6-dihydronaphthalene  (cytoplasm)
   Genes: SAP1_RS38420 or SAP1_RS18920 or SAP1_RS35070 or SAP1_RS32965 or SAP1_RS27995 or SAP1_RS05850 or SAP1_RS31900 or SAP1_RS31705

9. 1-nitro-5-hydroxy-6-glutathionyl-5,6-dihydronaphthalene glutathione-lyase (epoxide-forming) (R07025)
   Reduced glutathione + 1-Nitronaphthalene-5,6-oxide <=> 1-Nitro-5-hydroxy-6-glutathionyl-5,6-dihydronaphthalene  (cytoplasm)
   Genes: SAP1_RS38420 or SAP1_RS18920 or SAP1_RS35070 or SAP1_RS32965 or SAP1_RS27995 or SAP1_RS05850 or SAP1_RS31900 or SAP1_RS31705

10. 1-nitro-7-glutathionyl-8-hydroxy-7,8-dihydronaphthalene glutathione-lyase (epoxide-forming) (R07024)
   1-Nitronaphthalene-7,8-oxide + Reduced glutathione <=> 1-Nitro-7-glutathionyl-8-hydroxy-7,8-dihydronaphthalene  (cytoplasm)
   Genes: SAP1_RS38420 or SAP1_RS18920 or SAP1_RS35070 or SAP1_RS32965 or SAP1_RS27995 or SAP1_RS05850 or SAP1_RS31900 or SAP1_RS31705

11. 2-bromoacetaldehyde:glutathione S-(formylmethyl)transferase (R07116)
   Hydrobromic + H+ + S-(Formylmethyl)glutathione <=> Reduced glutathione + 2-Bromoacetaldehyde  (cytoplasm)
   Genes: SAP1_RS38420 or SAP1_RS18920 or SAP1_RS35070 or SAP1_RS32965 or SAP1_RS27995 or SAP1_RS05850 or SAP1_RS31900 or SAP1_RS31705

12. 1,2-dibromoethane:glutathione ethylenetransferase (episulfonium-forming) (R07113)
   Glutathione + 2 Hydrobromic + H+ <=> 1,2-Dibromoethane + Reduced glutathione  (cytoplasm)
   Genes: SAP1_RS38420 or SAP1_RS18920 or SAP1_RS35070 or SAP1_RS32965 or SAP1_RS27995 or SAP1_RS05850 or SAP1_RS31900 or SAP1_RS31705

13. (1R)-hydroxy-(2R)-glutathionyl-1,2-dihydronaphthalene glutathione-lyase (epoxide-forming) (R07002)
   Reduced glutathione + (1R,2S)-Naphthalene <=> (1R)-Hydroxy-(2R)-glutathionyl-1,2-dihydronaphthalene  (cytoplasm)
   Genes: SAP1_RS38420 or SAP1_RS18920 or SAP1_RS35070 or SAP1_RS32965 or SAP1_RS27995 or SAP1_RS05850 or SAP1_RS31900 or SAP1_RS31705

14. 1,1-dichloroethylene-epoxide:glutathione S-(chloroepoxyethyl)transferase [2-(S-glutathionyl)acetyl-chloride-forming] (R07092)
   Chloride + H+ + 2-(S-Glutathionyl)acetyl <=> Reduced glutathione + 1,1-Dichloroethylene  (cytoplasm)
   Genes: SAP1_RS38420 or SAP1_RS18920 or SAP1_RS35070 or SAP1_RS32965 or SAP1_RS27995 or SAP1_RS05850 or SAP1_RS31900 or SAP1_RS31705

15. S-(2,2-dichloro-1-hydroxy)ethyl-glutathione 2,2-dichloroacetaldehyde-lyase (glutathione-forming) (R07091)
   Reduced glutathione + 2,2-Dichloroacetaldehyde <=> S-(2,2-Dichloro-1-hydroxy)ethyl  (cytoplasm)
   Genes: SAP1_RS38420 or SAP1_RS18920 or SAP1_RS35070 or SAP1_RS32965 or SAP1_RS27995 or SAP1_RS05850 or SAP1_RS31900 or SAP1_RS31705

16. 2-(S-glutathionyl)acetyl-chloride:glutathione 2-(S-glutathionyl)acetyltransferase (R07094)
   2-(S-Glutathionyl)acetyl + H+ + Chloride <=> 2-(S-Glutathionyl)acetyl + Reduced glutathione  (cytoplasm)
   Genes: SAP1_RS38420 or SAP1_RS18920 or SAP1_RS35070 or SAP1_RS32965 or SAP1_RS27995 or SAP1_RS05850 or SAP1_RS31900 or SAP1_RS31705

17. 4,5-dihydro-4-hydroxy-5-S-glutathionyl-benzo[a]pyrene glutathione-lyase (epoxide-forming) (R07083)
   Reduced glutathione + Benzo[a]pyrene-4,5-oxide <=> 4,5-Dihydro-4-hydroxy-5-S-glutathionyl-benzo[a]pyrene  (cytoplasm)
   Genes: SAP1_RS38420 or SAP1_RS18920 or SAP1_RS35070 or SAP1_RS32965 or SAP1_RS27995 or SAP1_RS05850 or SAP1_RS31900 or SAP1_RS31705

18. 7,8-dihydro-7-hydroxy-8-S-glutathionyl-benzo[a]pyrene hydrolase (R07084)
   H2O + 7,8-Dihydro-7-hydroxy-8-S-glutathionyl-benzo[a]pyrene <=> Reduced glutathione + Benzo[a]pyrene-7,8-diol  (cytoplasm)
   Genes: SAP1_RS38420 or SAP1_RS18920 or SAP1_RS35070 or SAP1_RS32965 or SAP1_RS27995 or SAP1_RS05850 or SAP1_RS31900 or SAP1_RS31705

19. chloroacetyl-chloride:glutathione S-chloroacetyltransferase (R07093)
   Chloride + H+ + S-(2-Chloroacetyl)glutathione <=> Reduced glutathione + Chloroacetyl  (cytoplasm)
   Genes: SAP1_RS38420 or SAP1_RS18920 or SAP1_RS35070 or SAP1_RS32965 or SAP1_RS27995 or SAP1_RS05850 or SAP1_RS31900 or SAP1_RS31705

Genes: SAP1_RS38420, SAP1_RS18920, SAP1_RS35070, SAP1_RS32965, SAP1_RS27995, SAP1_RS05850, SAP1_RS31900, SAP1_RS31705